Lactobacillus sp. HMSC056D05 (Tjmoutinho/Lactobacillus): Glycerophospholipid metabolism
Organism: Lactobacillus sp. HMSC056D05
10 reactions and 9 genes.
The model file names no subsystems; reactions are grouped by the subsystem or pathway that their identifiers have in BiGG, VMH, KEGG or MetaCyc, so a group may be only a fragment of its pathway.

- H2O + Glycerophosphocholine → H+ + Glycerol-3-phosphate + Choline in the cytosol. sn-Glycero-3-phosphocholine glycerophosphohydrolase (EC 3.1.4.2, 3.1.4.46), encoded by 1739473_._3_._peg_._278 or 1739473_._3_._peg_._462 or 1739473_._3_._peg_._852.
- NADP + Glycerol-3-phosphate ⇌ NADPH + H+ + Glycerone-phosphate in the cytosol. sn-Glycerol-3-phosphate:NADP+ 2-oxidoreductase (EC 1.1.1.94), encoded by 1739473_._3_._peg_._1782 or 1739473_._3_._peg_._1782.
- NAD + Glycerol-3-phosphate ⇌ NADH + H+ + Glycerone-phosphate in the cytosol. sn-Glycerol-3-phosphate:NAD+ 2-oxidoreductase (EC 1.1.1.8, 1.1.1.94), encoded by 1739473_._3_._peg_._1782 or 1739473_._3_._peg_._1782.
- Glycerone-phosphate + Acyl-CoA ⇌ CoA + Acylglycerone phosphate in the cytosol. Acyl-CoA:glycerone-phosphate O-acyltransferase (EC 2.3.1.42), encoded by 1739473_._3_._peg_._1305.
- FAD + H+ + Glycerol-3-phosphate ⇌ Glycerone-phosphate + FADH2 in the cytosol. sn-Glycerol-3-phosphate:(acceptor) 2-oxidoreductase (EC 1.1.5.3, 1.1.99.5), encoded by 1739473_._3_._peg_._398.
- H2O + Glycerophosphoethanolamine ⇌ H+ + Glycerol-3-phosphate + Aminoethanol in the cytosol. sn-Glycero-3-phosphoethanolamine glycerophosphohydrolase (EC 3.1.4.2, 3.1.4.46), encoded by 1739473_._3_._peg_._278 or 1739473_._3_._peg_._462 or 1739473_._3_._peg_._852.
- CTP + Glycerol-3-phosphate → PPi + CDPglycerol in the cytosol. CTP:sn-glycerol-3-phosphate cytidylyltransferase (EC 2.7.7.39), no gene assigned.
- Aminoethanol ⇌ NH3 + Acetaldehyde in the cytosol. ethanolamine ammonia-lyase (acetaldehyde-forming) (EC 4.3.1.7), encoded by 1739473_._3_._peg_._52.
- ATP + Choline ⇌ ADP + H+ + Phosphocholine in the cytosol. ATP:choline phosphotransferase (EC 2.7.1.32), encoded by 1739473_._3_._peg_._1186.
- CTP + Phosphoethanolamine ⇌ PPi + CDPethanolamine in the cytosol. CTP:ethanolamine-phosphate cytidylyltransferase (EC 2.7.7.14), encoded by 1739473_._3_._peg_._581.